halo_keggmodel_40 (Halo-GEM): Lipopolysaccharide biosynthesis
Organism: an organism that the file does not name
21 reactions and 19 genes.

1. phosphoenolpyruvate:D-arabinose-5-phosphate C-(1-carboxyvinyl)transferase (phosphate-hydrolysing, 2-carboxy-2-oxoethyl-forming); (R03254), EC 2.5.1.55
   Orthophosphate + 3-Deoxy-D-manno-octulosonate 8-phosphate <=> H2O + Phosphoenolpyruvate + D-Arabinose 5-phosphate  (system)
   Genes: g2689
   Note: Included by getKEGGModelFromOrganism (using HMMs)

2. D-arabinose-5-phosphate aldose-ketose-isomerase (R01530), EC 5.3.1.13
   D-Arabinose 5-phosphate <=> D-Ribulose 5-phosphate  (system)
   Genes: g0391
   Note: Included by getKEGGModelFromOrganism (using HMMs)

3. 3-Deoxy-D-manno-octulosonate-8-phosphate 8-phosphohydrolase (R03350), EC 3.1.3.45
   H2O + 3-Deoxy-D-manno-octulosonate 8-phosphate <=> Orthophosphate + 3-Deoxy-D-manno-octulosonate  (system)
   Genes: g0392
   Note: Included by getKEGGModelFromOrganism (using HMMs)

4. CTP:3-deoxy-D-manno-octulosonate cytidylyltransferase (R03351), EC 2.7.7.38
   CTP + 3-Deoxy-D-manno-octulosonate <=> Diphosphate + CMP-3-deoxy-D-manno-octulosonate  (system)
   Genes: g0334
   Note: Included by getKEGGModelFromOrganism (using HMMs)

5. CMP-3-deoxy-D-manno-oct-2-ulosonate:lipid IVA 3-deoxy-D-manno-oct-2-ulosonate transferase (R04658), EC 2.4.99.12
   CMP-3-deoxy-D-manno-octulosonate + 2,3,2'3'-Tetrakis(3-hydroxytetradecanoyl)-D-glucosaminyl-1,6-beta-D-glucosamine 1,4'-bisphosphate <=> CMP + 3-Deoxy-D-manno-octulosonyl-lipid IV(A)  (system)
   Genes: g1946
   Note: Included by getKEGGModelFromOrganism (using HMMs)

6. CMP-3-deoxy-D-manno-oct-2-ulosonate:(KDO)-lipid IVA 3-deoxy-D-manno-oct-2-ulosonate transferase (R05074), EC 2.4.99.13
   CMP-3-deoxy-D-manno-octulosonate + 3-Deoxy-D-manno-octulosonyl-lipid IV(A) <=> CMP + Di[3-deoxy-D-manno-octulosonyl]-lipid IV(A)  (system)
   Genes: g1946
   Note: Included by getKEGGModelFromOrganism (using HMMs)

7. dodecanoyl-[acyl-carrier protein]:KDO2-lipid IV(A) O-dodecanoyltransferase (R05146), EC 2.3.1.241
   Dodecanoyl-[acyl-carrier protein] + Di[3-deoxy-D-manno-octulosonyl]-lipid IV(A) <=> Acyl-carrier protein + Lauroyl-KDO2-lipid IV(A)  (system)
   Genes: g0994 or g2956
   Note: Included by getKEGGModelFromOrganism (using HMMs)

8. (3R)-3-hydroxymyristoyl-[acyl-carrier protein]:UDP-3-O-[(3R)-3-hydroxymyristoyl]-alpha-D-glucosamine N-acetyltransferase (R04550), EC 2.3.1.191
   (3R)-3-Hydroxytetradecanoyl-[acyl-carrier protein] + UDP-3-O-(3-hydroxytetradecanoyl)-D-glucosamine <=> Acyl-carrier protein + UDP-2,3-bis(3-hydroxytetradecanoyl)glucosamine  (system)
   Genes: g2470
   Note: Included by getKEGGModelFromOrganism (using HMMs)

9. (R)-3-Hydroxytetradecanoly-[acyl-carrier-protein]:UDP-N-acetyl-glucosamine 3-O-(3-hydroxytetradecanoyl)transferase (R04567), EC 2.3.1.129
   UDP-N-acetyl-alpha-D-glucosamine + (3R)-3-Hydroxytetradecanoyl-[acyl-carrier protein] <=> Acyl-carrier protein + UDP-3-O-(3-hydroxytetradecanoyl)-N-acetylglucosamine  (system)
   Genes: g2472
   Note: Included by getKEGGModelFromOrganism (using HMMs)

10. UDP-3-O-[(3R)-3-hydroxymyristoyl]-N-acetylglucosamine amidohydrolase (R04587), EC 3.5.1.108
   H2O + UDP-3-O-(3-hydroxytetradecanoyl)-N-acetylglucosamine <=> Acetate + UDP-3-O-(3-hydroxytetradecanoyl)-D-glucosamine  (system)
   Genes: g2471 or g0349
   Note: Included by getKEGGModelFromOrganism (using HMMs)

11. UDP-2,3-bis[(3R)-3-hydroxymyristoyl]-alpha-D-glucosamine 2,3-bis[(3R)-3-hydroxymyristoyl]-beta-D-glucosaminyl 1-phosphate phosphohydrolase (R04549), EC 3.6.1.54
   H2O + UDP-2,3-bis(3-hydroxytetradecanoyl)glucosamine <=> UMP + Lipid X  (system)
   Genes: g3747
   Note: Included by getKEGGModelFromOrganism (using HMMs)

12. UDP-2,3-bis(3-hydroxytetradecanoyl)glucosamine:2,3-bis-(3-hydroxytetradecanoyl)-alpha-D-glucosaminyl-1-phosphate 2,3-bis(3-hydroxytetradecanoyl)-glucosaminyltransferase (R04606), EC 2.4.1.182
   UDP-2,3-bis(3-hydroxytetradecanoyl)glucosamine + Lipid X <=> UDP + Lipid A disaccharide  (system)
   Genes: g2473
   Note: Included by getKEGGModelFromOrganism (using HMMs)

13. ATP:2,3,2',3'-tetrakis(3-hydroxytetradecanoyl)-D-glucosaminyl-beta-D-1,6-glucosaminyl-alpha-phosphate 4-O'-phosphotransferase (R04657), EC 2.7.1.130
   ATP + Lipid A disaccharide <=> ADP + 2,3,2'3'-Tetrakis(3-hydroxytetradecanoyl)-D-glucosaminyl-1,6-beta-D-glucosamine 1,4'-bisphosphate  (system)
   Genes: g0336
   Note: Included by getKEGGModelFromOrganism (using HMMs)

14. ATP:(KDO)-lipid IVA 3-deoxy-alpha-D-manno-oct-2-ulopyranose 4-phosphotransferase (R09767), EC 2.7.1.166
   ATP + 3-Deoxy-D-manno-octulosonyl-lipid IV(A) => ADP + 4-O-Phospho-alpha-Kdo-(2->6)-lipid IVA  (system)
   Genes: g1943
   Note: Included by getKEGGModelFromOrganism (using HMMs)

15. D-glycero-beta-D-manno-heptose-7-phosphate aldose-ketose-isomerase (R05645), EC 5.3.1.28
   Sedoheptulose 7-phosphate <=> D-glycero-beta-D-manno-Heptose 7-phosphate  (system)
   Genes: g0368
   Note: Included by getKEGGModelFromOrganism (using HMMs)

16. ATP:D-glycero-beta-D-manno-heptose 7-phosphate 1-phosphotransferase (R05646), EC 2.7.1.167
   ATP + D-glycero-beta-D-manno-Heptose 7-phosphate <=> ADP + D-glycero-beta-D-manno-Heptose 1,7-bisphosphate  (system)
   Genes: g1945
   Note: Included by getKEGGModelFromOrganism (using HMMs)

17. D-glycero-beta-D-manno-heptose 1,7-bisphosphate 7-phosphohydrolase (R05647), EC 3.1.3.82
   H2O + D-glycero-beta-D-manno-Heptose 1,7-bisphosphate <=> Orthophosphate + D-glycero-beta-D-manno-Heptose 1-phosphate  (system)
   Genes: g1931
   Note: Included by getKEGGModelFromOrganism (using HMMs)

18. ATP:D-glycero-beta-D-manno-heptose 1-phosphate adenylyltransferase (R05644), EC 2.7.7.70
   ATP + D-glycero-beta-D-manno-Heptose 1-phosphate <=> Diphosphate + ADP-D-glycero-beta-D-manno-heptose  (system)
   Genes: g1945
   Note: Included by getKEGGModelFromOrganism (using HMMs)

19. ADP-D-glycero-D-manno-heptose 6-epimerase (R05176), EC 5.1.3.20
   ADP-D-glycero-beta-D-manno-heptose <=> ADP-L-glycero-beta-D-manno-heptose  (system)
   Genes: g1935
   Note: Included by getKEGGModelFromOrganism (using HMMs)

20. D-glycero-alpha-D-manno-heptose 7-phosphate aldose-ketose-isomerase (R09769), EC 5.3.1.28
   Sedoheptulose 7-phosphate => D-glycero-alpha-D-manno-Heptose 7-phosphate  (system)
   Genes: g0368
   Note: Included by getKEGGModelFromOrganism (using HMMs)

21. D-glycero-alpha-D-manno-heptose 1,7-bisphosphate 7-phosphohydrolase (R09771), EC 3.1.3.83
   H2O + D-glycero-alpha-D-manno-Heptose 1,7-bisphosphate => Orthophosphate + D-glycero-alpha-D-manno-Heptose 1-phosphate  (system)
   Genes: g1931
   Note: Included by getKEGGModelFromOrganism (using HMMs)